One subsystem of Path2Models BMID000000142263, a genome-scale metabolic model of Streptococcus pneumoniae (strain ST556): 22 reactions and 18 genes.
The model assigns no subsystems; reactions are grouped by the KEGG pathway of their KEGG reaction, so a group may be only a fragment of its pathway. Arrows are two-way because the pipeline did not curate directions.

- H2O + D-glyceraldehyde 3-phosphate + L-tryptophan zwitterion <-> L-serine + (1S,2R)-1-C-(indol-3-yl)glycerol 3-phosphate(2-) in the intracellular. L-serine hydro-lyase [adding 1-C-(indol-3-yl)glycerol 3-phosphate; L-tryptophan and glyceraldehyde-3-phosphate-forming] (EC 4.2.1.20), encoded by MYY_1713 or MYY_1714. KEGG R02722.
- indole + D-glyceraldehyde 3-phosphate <-> (1S,2R)-1-C-(indol-3-yl)glycerol 3-phosphate(2-) in the intracellular. (1S,2R)-1-C-(indol-3-yl)glycerol 3-phosphate D-glyceraldehyde-3-phosphate-lyase (EC 4.1.2.8, 4.2.1.20), encoded by MYY_1713. KEGG R02340.
- H(+) + 1-(2-carboxylatophenylamino)-1-deoxy-D-ribulose 5-phosphate(3-) <-> CO(2) + H2O + (1S,2R)-1-C-(indol-3-yl)glycerol 3-phosphate(2-) in the intracellular. 1-(2-Carboxyphenylamino)-1-deoxy-D-ribulose-5-phosphate carboxy-lyase(cyclizing) (EC 4.1.1.48), encoded by MYY_1716. KEGG R03508.
- H(+) + prephenate <-> CO(2) + H2O + keto-phenylpyruvate in the intracellular. prephenate hydro-lyase (decarboxylating; phenylpyruvate-forming) (EC 1.3.1.12, 4.2.1.51, 4.2.1.91), encoded by MYY_0919. KEGG R01373.
- H(+) + L-arogenate(1-) <-> CO(2) + H2O + L-phenylalanine in the intracellular. L-arogenate hydro-lyase (decarboxylating; L-phenylalanine-forming) (EC 4.2.1.51, 4.2.1.91), encoded by MYY_0919. KEGG R00691.
- prephenate + NAD(+) <-> NADH(2-) + CO(2) + 3-(4-hydroxyphenyl)pyruvate in the intracellular. Prephenate:NAD+ oxidoreductase(decarboxylating) (EC 1.3.1.12, 1.3.1.43, 1.3.1.52), encoded by MYY_0915. KEGG R01728.
- CO(2) + 3-(4-hydroxyphenyl)pyruvate + NADPH <-> NADP(+) + prephenate in the intracellular. Prephenate:NADP+ oxidoreductase(decarboxylating) (EC 1.3.1.13, 1.3.1.43), encoded by MYY_0915. KEGG R01730.
- H(+) + NADPH + 3-Dehydroshikimate <-> NADP(+) + shikimate in the intracellular. Shikimate:NADP+ 3-oxidoreductase (EC 1.1.1.25, 1.1.1.282), encoded by MYY_0912. KEGG R02413.
- H(+) + 3-phosphoshikimate + ADP <-> ATP + shikimate in the intracellular. ATP:shikimate 3-phosphotransferase (EC 2.7.1.71), encoded by MYY_0918. KEGG R02412.
- 3-Dehydroshikimate + pyrroloquinoline quinol(3-) <-> pyrroloquinoline quinone + shikimate in the intracellular. Shikimate:pyrroloquinoline-quinone 3-oxidoreductase (EC 1.1.5.8, 1.1.99.25), encoded by MYY_0912. KEGG R02415.
- H(+) + NADH(2-) + 3-Dehydroshikimate <-> shikimate + NAD(+) in the intracellular. shikimate:NAD+ 3-oxidoreductase (EC 1.1.1.-, 1.1.1.25, 1.1.1.282), encoded by MYY_0912. KEGG R06847.
- chorismate(2-) <-> prephenate in the intracellular. Chorismate pyruvatemutase (EC 5.4.99.5), encoded by MYY_0944. KEGG R01715.
- H2O + L-tryptophan zwitterion <-> indole + L-serine in the intracellular. L-serine hydro-lyase (adding indole; L-tryptophan-forming) (EC 4.2.1.122, 4.2.1.20), encoded by MYY_1714 or MYY_1713. KEGG R00674.
- H2O + D-erythrose 4-phosphate(2-) + phosphoenolpyruvate <-> 7-phospho-2-dehydro-3-deoxy-D-arabino-heptonate + phosphate in the intracellular. Phosphoenolpyruvate:D-erythrose-4-phosphate C-(1-carboxyvinyl)transferase (phosphate hydrolysing, 2-carboxy-2-oxoethyl-forming) (EC 2.5.1.54, 4.1.2.15), encoded by MYY_1622 or MYY_1623. KEGG R01826.
- (-)-3-dehydroquinate + phosphate <-> 7-phospho-2-dehydro-3-deoxy-D-arabino-heptonate in the intracellular. 2-Dehydro-3-deoxy-D-arabino-heptonate 7-phosphate phosphate-lyase (cyclyzing) (EC 4.2.3.4, 4.6.1.3), encoded by MYY_0913. KEGG R03083.
- anthranilate + 5-phosphoribosyl diphosphate <-> diphosphate(3-) + N-(5-phosphonato-beta-D-ribosyl)anthranilate in the intracellular. N-(5-Phospho-D-ribosyl)anthranilate:pyrophosphate phosphoribosyl-transferase (EC 2.4.2.18), encoded by MYY_1717. KEGG R01073.
- N-(5-phosphonato-beta-D-ribosyl)anthranilate <-> 1-(2-carboxylatophenylamino)-1-deoxy-D-ribulose 5-phosphate(3-) in the intracellular. N-(5-Phospho-beta-D-ribosyl)anthranilate ketol-isomerase (EC 5.3.1.24), encoded by MYY_1715. KEGG R03509.
- H(+) + anthranilate + H2O + pyruvate <-> NH4(+) + chorismate(2-) in the intracellular. chorismate pyruvate-lyase (amino-accepting; anthranilate-forming) (EC 4.1.3.27), encoded by MYY_1718 or MYY_1719. KEGG R00985.
- chorismate(2-) + phosphate <-> 5-O-(1-carboxylatovinyl)-3-phosphonatoshikimate in the intracellular. 5-O-(1-Carboxyvinyl)-3-phosphoshikimate phosphate-lyase (chorismate-forming) (EC 4.2.3.5), encoded by MYY_0914. KEGG R01714.
- 3-phosphoshikimate + phosphoenolpyruvate <-> 5-O-(1-carboxylatovinyl)-3-phosphonatoshikimate + phosphate in the intracellular. Phosphoenolpyruvate:3-phosphoshikimate 5-O-(1-carboxyvinyl)-transferase (EC 2.5.1.19), encoded by MYY_0917. KEGG R03460.
- H(+) + anthranilate + pyruvate + L-glutamate <-> chorismate(2-) + L-glutamine zwitterion in the intracellular. Chorismate pyruvate-lyase (amino-accepting) (EC 4.1.3.27), encoded by MYY_1718 or MYY_1719. KEGG R00986.
- H2O + 3-Dehydroshikimate <-> (-)-3-dehydroquinate in the intracellular. 3-Dehydroquinate hydro-lyase (EC 4.2.1.10), encoded by MYY_0911. KEGG R03084.

Genes: MYY_1713, MYY_1714, MYY_1622, MYY_1623, MYY_0914, MYY_1716, MYY_1715, MYY_1717, MYY_1718, MYY_1719, MYY_0944, MYY_0919, MYY_0915, MYY_0917, MYY_0918, MYY_0912, MYY_0911, MYY_0913

Subsystem: Phenylalanine, tyrosine and tryptophan biosynthesis